One subsystem of lane122s000522_shovill (franciscozorrilla/soil_auxo), a genome-scale metabolic model of an organism or community that the file does not name: 3 reactions and 4 genes.
The model file names no subsystems; reactions are grouped by the subsystem or pathway that their identifiers have in BiGG, VMH, KEGG or MetaCyc, so a group may be only a fragment of its pathway.

1. Alcohol dehydrogenase  glycerol  NADP, EC 1.1.1.2, 1.1.1.21, 1.1.1.372, 1.1.1.72
   D-Glyceraldehyde + H+ + NADPH <-> Glycerol + NADP+  (cytosol)
   Genes: contig00002_406 or contig00006_187

2. Dihydroxyacetone kinase, EC 2.7.1.29
   ATP + Dihydroxyacetone -> ADP + Dihydroxyacetone phosphate + H+  (cytosol)
   Genes: contig00006_71

3. D-Glyceraldehyde dehydrogenase, EC 1.2.1.3
   D-Glyceraldehyde + H2O + NAD+ -> (R)-Glycerate + 2 H+ + NADH  (cytosol)
   Genes: contig00005_159

Genes: contig00002_406, contig00006_187, contig00006_71, contig00005_159

Subsystem: Glycerolipid metabolism